sci_secondary_model (kaist-sbml/gem): Purine and Pyrimidine Biosynthesis
Organism: Streptomyces coelicolor A3(2)
19 reactions and 22 genes.
The model file names no subsystems; reactions are grouped by the subsystem or pathway that their identifiers have in BiGG, VMH, KEGG or MetaCyc, so a group may be only a fragment of its pathway.

1. adenylosuccinate synthase, EC 6.3.4.4
   L-Aspartate + GTP + IMP → N6-(1,2-Dicarboxyethyl)-AMP + GDP + 2 H+ + Phosphate  (cytoplasm)
   Genes: B446_RS20180

2. adenylsuccinate lyase, EC 4.3.2.2
   N6-(1,2-Dicarboxyethyl)-AMP ⇌ AMP + Fumarate  (cytoplasm)
   Genes: B446_RS06490

3. adenylosuccinate lyase, EC 4.3.2.2
   (S)-2-[5-Amino-1-(5-phospho-D-ribosyl)imidazole-4-carboxamido]succinate ⇌ 5-Amino-1-(5-Phospho-D-ribosyl)imidazole-4-carboxamide + Fumarate  (cytoplasm)
   Genes: B446_RS06490

4. phosphoribosylaminoimidazolecarboxamide formyltransferase, EC 2.1.2.3
   10-Formyltetrahydrofolate + 5-Amino-1-(5-Phospho-D-ribosyl)imidazole-4-carboxamide ⇌ 5-Formamido-1-(5-phospho-D-ribosyl)imidazole-4-carboxamide + 5,6,7,8-Tetrahydrofolate  (cytoplasm)
   Genes: B446_RS22720

5. IMP cyclohydrolase, EC 2.1.2.3, 3.5.4.10
   H2O + IMP ⇌ 5-Formamido-1-(5-phospho-D-ribosyl)imidazole-4-carboxamide  (cytoplasm)
   Genes: B446_RS22720

6. phosphoribosylglycinamide formyltransferase, EC 2.1.2.2
   10-Formyltetrahydrofolate + N1-(5-Phospho-D-ribosyl)glycinamide ⇌ N2-Formyl-N1-(5-phospho-D-ribosyl)glycinamide + H+ + 5,6,7,8-Tetrahydrofolate  (cytoplasm)
   Genes: B446_RS22715

7. phosphoribosylformylglycinamidine synthase, EC 6.3.5.3
   ATP + N2-Formyl-N1-(5-phospho-D-ribosyl)glycinamide + L-Glutamine + H2O → ADP + 2-(Formamido)-N1-(5-phospho-D-ribosyl)acetamidine + L-Glutamate + H+ + Phosphate  (cytoplasm)
   Genes: B446_RS18415 and B446_RS18410 and B446_RS18405

8. phosphoribosylaminoimidazole synthase, EC 6.3.3.1
   ATP + 2-(Formamido)-N1-(5-phospho-D-ribosyl)acetamidine → ADP + 5-amino-1-(5-phospho-D-ribosyl)imidazole + 2 H+ + Phosphate  (cytoplasm)
   Genes: B446_RS18385

9. aspartate carbamoyltransferase, EC 2.1.3.2
   L-Aspartate + Carbamoyl phosphate → N-Carbamoyl-L-aspartate + H+ + Phosphate  (cytoplasm)
   Genes: B446_RS07600

10. dihydroorotase, EC 3.5.2.3
   (S)-Dihydroorotate + H2O ⇌ N-Carbamoyl-L-aspartate + H+  (cytoplasm)
   Genes: B446_RS29390 or B446_RS07595

11. CTP synthase (glutamine), EC 6.3.4.2
   ATP + L-Glutamine + H2O + UTP → ADP + CTP + L-Glutamate + 2 H+ + Phosphate  (cytoplasm)
   Genes: B446_RS09145

12. dihydroorotic acid (menaquinone-9)
   (S)-Dihydroorotate + Menaquinone 9 → Menaquinol 9 + Orotate  (cytoplasm)
   Genes: B446_RS07575

13. orotate phosphoribosyltransferase, EC 2.4.2.10
   Orotidine 5'-phosphate + Diphosphate ⇌ Orotate + 5-Phospho-alpha-D-ribose 1-diphosphate  (cytoplasm)
   Genes: B446_RS20080

14. glutamine phosphoribosyldiphosphate amidotransferase, EC 2.4.2.14
   L-Glutamine + H2O + 5-Phospho-alpha-D-ribose 1-diphosphate → L-Glutamate + Diphosphate + 5-Phospho-beta-D-ribosylamine  (cytoplasm)
   Genes: B446_RS18390

15. phosphoribosylglycinamide synthase, EC 6.3.4.13
   ATP + Glycine + 5-Phospho-beta-D-ribosylamine ⇌ ADP + N1-(5-Phospho-D-ribosyl)glycinamide + H+ + Phosphate  (cytoplasm)
   Genes: B446_RS18475

16. IMP dehydrogenase, EC 1.1.1.205
   H2O + IMP + NAD+ → H+ + NADH + Xanthosine 5'-phosphate  (cytoplasm)
   Genes: ((B446_RS07500 or B446_RS22500) and B446_RS22505) or (B446_RS07500 or B446_RS22500)

17. GMP synthase, EC 6.3.5.2
   ATP + L-Glutamine + H2O + Xanthosine 5'-phosphate → AMP + L-Glutamate + GMP + 2 H+ + Diphosphate  (cytoplasm)
   Genes: B446_RS22575

18. orotidine-5'-phosphate decarboxylase, EC 4.1.1.23
   H+ + Orotidine 5'-phosphate → CO2 + UMP  (cytoplasm)
   Genes: B446_RS07570

19. phosphoribosylaminoimidazolesuccinocarboxamide synthase, EC 6.3.2.6
   5-amino-1-(5-phospho-D-ribosyl)imidazole-4-carboxylate + L-Aspartate + ATP → (S)-2-[5-Amino-1-(5-phospho-D-ribosyl)imidazole-4-carboxamido]succinate + ADP + H+ + Phosphate  (cytoplasm)
   Genes: B446_RS18460